2015_05_06_model (marichards/methanococcus): Terpenoid backbone biosynthesis
Organism: an organism or community that the file does not name
9 reactions and 4 genes.
The model file names no subsystems; reactions are grouped by the subsystem or pathway that their identifiers have in BiGG, VMH, KEGG or MetaCyc, so a group may be only a fragment of its pathway.

1. Hexaprenyl-pyrophosphate-synthase, EC 2.5.1.83
   3 PPi + all-trans-Hexaprenyl_diphosphate → 3 Isopentenyldiphosphate + Farnesyldiphosphate  (cytosol)

2. trans,trans-Farnesyl-diphosphate:isopentenyl-diphosphate, EC 2.5.1.29
   Isopentenyldiphosphate + Farnesyldiphosphate → PPi + Geranylgeranyl_diphosphate  (cytosol)
   Genes: mmp0045

3. Geranyl-diphosphate:isopentenyl-diphosphate geranyltrans-transferase, EC 2.5.1.1, 2.5.1.10, 2.5.1.29
   Isopentenyldiphosphate + Geranyldiphosphate ⇌ PPi + Farnesyldiphosphate  (cytosol)
   Genes: mmp0045 and mmp0045 and mmp0045

4. Isopentenyl-diphosphate delta3-delta2-isomerase, EC 5.3.3.2
   Isopentenyldiphosphate ⇌ DMAPP  (cytosol)
   Genes: mmp0043

5. Dimethylallyl-diphosphate:isopentenyl-diphosphate, EC 2.5.1.1, 2.5.1.10, 2.5.1.29
   Isopentenyldiphosphate + DMAPP ⇌ PPi + Geranyldiphosphate  (cytosol)
   Genes: mmp0045 and mmp0045 and mmp0045

6. (R)-Mevalonate:NADP+ oxidoreductase (CoA acylating), EC 1.1.1.34
   2 H + 2 NADPH + HMG-CoA → CoA + 2 NADP + Mevalonic_acid  (cytosol)
   Genes: mmp0087

7. ATP:(R)-mevalonate 5-phosphotransferase, EC 2.7.1.36
   ATP + Mevalonic_acid ⇌ ADP + 5-phosphomevalonate  (cytosol)
   Genes: mmp1335

8. ATP:(R)-5-phosphomevalonate phosphotransferase, EC 2.7.4.2
   ATP + 5-phosphomevalonate → ADP + 5-diphosphomevalonate  (cytosol)
   Genes: mmp1335

9. ATP:(R)-5-diphosphomevalonate carboxy-lyase (dehydrating), EC 4.1.1.33
   ATP + 5-diphosphomevalonate → CO2 + Phosphate + ADP + Isopentenyldiphosphate  (cytosol)

Genes: mmp0045, mmp1335, mmp0043, mmp0087